One subsystem of AGORA2 Staphylococcus aureus M1466, a genome-scale metabolic model of Staphylococcus aureus M1466, version 2.01: 11 reactions and 11 genes.

1. 3-deoxy-D-arabino-heptulosonate 7-phosphate synthetase, EC 4.1.2.15
   D-Erythrose 4-phosphate + Water + Phosphoenolpyruvate -> 2-Dehydro-3-deoxy-D-arabino-heptonate 7-phosphate + hydrogenphosphate  (cytosol)
   Genes: I896_RS17360 and unknown genes

2. 3-dehydroquinate synthase, EC 4.2.3.4
   2-Dehydro-3-deoxy-D-arabino-heptonate 7-phosphate -> 3-Dehydroquinate + hydrogenphosphate  (cytosol)
   Genes: I896_RS15660

3. 3-dehydroquinate dehydratase, irreversible, EC 4.2.1.10
   3-Dehydroquinate -> 3-Dehydroshikimate + Water  (cytosol)
   Genes: I896_RS12195

4. shikimate dehydrogenase, EC 1.1.1.25
   3-Dehydroshikimate + proton + Nicotinamide adenine dinucleotide phosphate - reduced <-> Nicotinamide adenine dinucleotide phosphate + Shikimate  (cytosol)
   Genes: I896_RS16600

5. shikimate kinase, EC 2.7.1.71
   ATP + Shikimate -> ADP + proton + Shikimate 5-phosphate  (cytosol)
   Genes: 1303787.3.1580_1.peg

6. 3-phosphoshikimate 1-carboxyvinyltransferase, EC 2.5.1.19
   Phosphoenolpyruvate + Shikimate 5-phosphate <-> 5-O-(1-Carboxyvinyl)-3-phosphoshikimate + hydrogenphosphate  (cytosol)
   Genes: 1303787.3.1444_6.peg

7. chorismate synthase, EC 4.2.3.5
   5-O-(1-Carboxyvinyl)-3-phosphoshikimate -> chorismate + hydrogenphosphate  (cytosol)
   Genes: 1303787.3.1446.peg

8. chorismate mutase, EC 5.4.99.5
   chorismate -> Prephenate  (cytosol)
   Genes: 1303787.3.1791_10.peg

9. L-arogenate:2-oxoglutarate aminotransferase, EC 2.6.1.57
   L-Arogenate + Oxaloacetate <-> L-aspartate + Prephenate  (cytosol)
   Genes: 1303787.3.2004_21.peg or 1303787.3.665_17.peg

10. prephenate dehydratase, EC 4.2.1.51
   proton + Prephenate -> Carbon dioxide + Water + keto-phenylpyruvate  (cytosol)
   Genes: 1303787.3.1966_13.peg

11. Phenylalanine Transaminase, EC 2.6.1.1, 2.6.1.42, 2.6.1.5, 2.6.1.57, 2.6.1.58, 2.6.1.9
   2-Oxoglutarate + L-phenylalanine <-> L-glutamate + keto-phenylpyruvate  (cytosol)
   Genes: 1303787.3.2004_21.peg or 1303787.3.665_17.peg

Genes: 1303787.3.1791_10.peg, 1303787.3.1446.peg, I896_RS17360, I896_RS15660, I896_RS12195, 1303787.3.2004_21.peg, 1303787.3.665_17.peg, 1303787.3.1966_13.peg, 1303787.3.1444_6.peg, I896_RS16600, 1303787.3.1580_1.peg

Subsystem: Phenylalanine metabolism